One subsystem of AGORA2 Salmonella enterica subsp enterica serovar Agona str 28 O 08, a genome-scale metabolic model of Salmonella enterica subsp enterica serovar Agona str 28 O 08, version 2.01: 3 reactions and 2 genes.

1. 6, 7-Dihydropteridine Reductase, EC 1.5.1.34
   6,7-dihydrobiopterin + proton + Nicotinamide adenine dinucleotide - reduced -> Nicotinamide adenine dinucleotide + 5,6,7,8-tetrahydrobiopterin  (cytosol)
   Genes: SA28_RS13715

2. GTP Cyclohydrolase I, EC 3.5.4.16
   GTP + Water -> 7,8-dihydroneopterin 3-triphosphate(4-) + Formate + proton  (cytosol)
   Genes: 1265615.3.4245_1.peg

3. NADPH:6, 7-Dihydropteridine Oxidoreductase Ec:1.5.1.34
   6,7-dihydrobiopterin + proton + Nicotinamide adenine dinucleotide phosphate - reduced -> Nicotinamide adenine dinucleotide phosphate + 5,6,7,8-tetrahydrobiopterin  (cytosol)
   Genes: SA28_RS13715

Genes: SA28_RS13715, 1265615.3.4245_1.peg

Subsystem: Tetrahydrobiopterin metabolism